Transport, Inner Membrane in an organism or community that the file does not name (part 1 of 2)
Subsystem of NT5024 (franciscozorrilla/melanie_screen_GEMs), a genome-scale metabolic model of an organism or community that the file does not name. It holds 171 reactions and 75 genes.
The model file names no subsystems; reactions are grouped by the subsystem or pathway that their identifiers have in BiGG, VMH, KEGG or MetaCyc, so a group may be only a fragment of its pathway.

1. 1,2 diacylglycerol transport via flipping (periplasm to cytoplasm, n-C12:0)
   1,2-Diacyl-sn-glycerol (didodecanoyl, n-C12:0) [periplasm] → 1,2-Diacyl-sn-glycerol (didodecanoyl, n-C12:0) [cytosol]

2. 1,2 diacylglycerol transport via flipping (periplasm to cytoplasm, n-C14:0)
   1,2-Diacyl-sn-glycerol (ditetradecanoyl, n-C14:0) [periplasm] → 1,2-Diacyl-sn-glycerol (ditetradecanoyl, n-C14:0) [cytosol]

3. 1,2 diacylglycerol transport via flipping (periplasm to cytoplasm, n-C14:1)
   1,2-Diacyl-sn-glycerol (ditetradec-7-enoyl, n-C14:1) [periplasm] → 1,2-Diacyl-sn-glycerol (ditetradec-7-enoyl, n-C14:1) [cytosol]

4. 1,2 diacylglycerol transport via flipping (periplasm to cytoplasm, n-C16:0)
   1,2-Diacyl-sn-glycerol (dihexadecanoyl, n-C16:0) [periplasm] → 1,2-Diacyl-sn-glycerol (dihexadecanoyl, n-C16:0) [cytosol]

5. 1,2 diacylglycerol transport via flipping (periplasm to cytoplasm, n-C16:1)
   1,2-Diacyl-sn-glycerol (dihexadec-9-enoyl, n-C16:1) [periplasm] → 1,2-Diacyl-sn-glycerol (dihexadec-9-enoyl, n-C16:1) [cytosol]

6. 1,2 diacylglycerol transport via flipping (periplasm to cytoplasm, n-C18:0)
   1,2-Diacyl-sn-glycerol (dioctadecanoyl, n-C18:0) [periplasm] → 1,2-Diacyl-sn-glycerol (dioctadecanoyl, n-C18:0) [cytosol]

7. 1,2 diacylglycerol transport via flipping (periplasm to cytoplasm, n-C18:1)
   1,2-Diacyl-sn-glycerol (dioctadec-11-enoyl, n-C18:1) [periplasm] → 1,2-Diacyl-sn-glycerol (dioctadec-11-enoyl, n-C18:1) [cytosol]

8. 2-Acyl-sn-glycero-3-phosphatidate (n-C18:0) transporter via facilitated diffusion (periplasm)
   2-octadecanoyl-sn-glycerol 3-phosphate [periplasm] → 2-octadecanoyl-sn-glycerol 3-phosphate [cytosol]

9. 2-Acyl-sn-glycero-3-phosphatidate (n-C18:1) transporter via facilitated diffusion (periplasm)
   2-octadec-11-enoyl-sn-glycerol 3-phosphate [periplasm] → 2-octadec-11-enoyl-sn-glycerol 3-phosphate [cytosol]

10. 2-Acyl-sn-glycero-3-phosphoethanolamine (n-C12:0) transporter via facilitated diffusion (periplasm)
   2-Acyl-sn-glycero-3-phosphoethanolamine (n-C12:0) [periplasm] → 2-Acyl-sn-glycero-3-phosphoethanolamine (n-C12:0) [cytosol]

11. 2-Acyl-sn-glycero-3-phosphoethanolamine (n-C14:0) transporter via facilitated diffusion (periplasm)
   2-Acyl-sn-glycero-3-phosphoethanolamine (n-C14:0) [periplasm] → 2-Acyl-sn-glycero-3-phosphoethanolamine (n-C14:0) [cytosol]

12. 2-Acyl-sn-glycero-3-phosphoethanolamine (n-C14:1) transporter via facilitated diffusion (periplasm)
   2-Acyl-sn-glycero-3-phosphoethanolamine (n-C14:1) [periplasm] → 2-Acyl-sn-glycero-3-phosphoethanolamine (n-C14:1) [cytosol]

13. 2-Acyl-sn-glycero-3-phosphoethanolamine (n-C16:0) transporter via facilitated diffusion (periplasm)
   2-Acyl-sn-glycero-3-phosphoethanolamine (n-C16:0) [periplasm] → 2-Acyl-sn-glycero-3-phosphoethanolamine (n-C16:0) [cytosol]

14. 2-Acyl-sn-glycero-3-phosphoethanolamine (n-C16:1) transporter via facilitated diffusion (periplasm)
   2-Acyl-sn-glycero-3-phosphoethanolamine (n-C16:1) [periplasm] → 2-Acyl-sn-glycero-3-phosphoethanolamine (n-C16:1) [cytosol]

15. 2-Acyl-sn-glycero-3-phosphoethanolamine (n-C18:0) transporter via facilitated diffusion (periplasm)
   2-Acyl-sn-glycero-3-phosphoethanolamine (n-C18:0) [periplasm] → 2-Acyl-sn-glycero-3-phosphoethanolamine (n-C18:0) [cytosol]

16. 2-Acyl-sn-glycero-3-phosphoethanolamine (n-C18:1) transporter via facilitated diffusion (periplasm)
   2-Acyl-sn-glycero-3-phosphoethanolamine (n-C18:1) [periplasm] → 2-Acyl-sn-glycero-3-phosphoethanolamine (n-C18:1) [cytosol]

17. 2-Acyl-sn-glycero-3-phosphoglycerol (n-C12:0) transporter via facilitated diffusion (periplasm)
   2-Acyl-sn-glycero-3-phosphoglycerol (n-C12:0) [periplasm] → 2-Acyl-sn-glycero-3-phosphoglycerol (n-C12:0) [cytosol]

18. 2-Acyl-sn-glycero-3-phosphoglycerol (n-C14:0) transporter via facilitated diffusion (periplasm)
   2-Acyl-sn-glycero-3-phosphoglycerol (n-C14:0) [periplasm] → 2-Acyl-sn-glycero-3-phosphoglycerol (n-C14:0) [cytosol]

19. 2-Acyl-sn-glycero-3-phosphoglycerol (n-C14:1) transporter via facilitated diffusion (periplasm)
   2-Acyl-sn-glycero-3-phosphoglycerol (n-C14:1) [periplasm] → 2-Acyl-sn-glycero-3-phosphoglycerol (n-C14:1) [cytosol]

20. 2-Acyl-sn-glycero-3-phosphoglycerol (n-C16:0) transporter via facilitated diffusion (periplasm)
   2-Acyl-sn-glycero-3-phosphoglycerol (n-C16:0) [periplasm] → 2-Acyl-sn-glycero-3-phosphoglycerol (n-C16:0) [cytosol]

21. 2-Acyl-sn-glycero-3-phosphoglycerol (n-C16:1) transporter via facilitated diffusion (periplasm)
   2-Acyl-sn-glycero-3-phosphoglycerol (n-C16:1) [periplasm] → 2-Acyl-sn-glycero-3-phosphoglycerol (n-C16:1) [cytosol]

22. 2-Acyl-sn-glycero-3-phosphoglycerol (n-C18:0) transporter via facilitated diffusion (periplasm)
   2-Acyl-sn-glycero-3-phosphoglycerol (n-C18:0) [periplasm] → 2-Acyl-sn-glycero-3-phosphoglycerol (n-C18:0) [cytosol]

23. 2-Acyl-sn-glycero-3-phosphoglycerol (n-C18:1) transporter via facilitated diffusion (periplasm)
   2-Acyl-sn-glycero-3-phosphoglycerol (n-C18:1) [periplasm] → 2-Acyl-sn-glycero-3-phosphoglycerol (n-C18:1) [cytosol]

24. 3OXOADPt LPAREN pp RPAREN
   H+ [periplasm] + 3-Oxoadipate [periplasm] ⇌ H+ [cytosol] + 3-Oxoadipate [cytosol]
   Genes: NZ_CP089331_1_334

25. 4 hydroxyphenylacetate transport in via proton symport periplasm
   H+ [periplasm] + 4-Hydroxyphenylacetate [periplasm] → H+ [cytosol] + 4-Hydroxyphenylacetate [cytosol]
   Genes: NZ_CP089331_1_1272

26. 4-hydroxy-L-threonine transport
   H+ [periplasm] + 4-Hydroxy-L-threonine [periplasm] ⇌ 4-Hydroxy-L-threonine [cytosol] + H+ [cytosol]

27. Adenine transport via proton symport (reversible) (periplasm)
   Adenine [periplasm] + H+ [periplasm] ⇌ Adenine [cytosol] + H+ [cytosol]
   Genes: NZ_CP089331_1_2330

28. 2-oxoglutarate reversible transport via symport (periplasm)
   2-Oxoglutarate [periplasm] + H+ [periplasm] ⇌ 2-Oxoglutarate [cytosol] + H+ [cytosol]
   Genes: NZ_CP089331_1_334

29. D-alanyl-D-alanine (DalaDala) transport via ABC system (periplasm)
   ATP [cytosol] + H2O [cytosol] + D-Alanyl-D-alanine [periplasm] → ADP [cytosol] + D-Alanyl-D-alanine [cytosol] + H+ [cytosol] + Phosphate [cytosol]
   Genes: (NZ_CP089331_1_1137 and NZ_CP089331_1_2042) or (NZ_CP089331_1_1137 and NZ_CP089331_1_2095) or (NZ_CP089331_1_1136 and NZ_CP089331_1_1139 and NZ_CP089331_1_2044) or (NZ_CP089331_1_1137 and NZ_CP089331_1_2042 and NZ_CP089331_1_2095) or (NZ_CP089331_1_1137 and NZ_CP089331_1_2091 and NZ_CP089331_1_2095) or (NZ_CP089331_1_1136 and NZ_CP089331_1_1138 and NZ_CP089331_1_1139 and NZ_CP089331_1_2044) or (NZ_CP089331_1_1137 and NZ_CP089331_1_2042 and NZ_CP089331_1_2091 and NZ_CP089331_1_2095)

30. L-arginine transport via ABC system (periplasm), EC 3.6.3.21
   ATP [cytosol] + H2O [cytosol] + L-Arginine [periplasm] → ADP [cytosol] + L-Arginine [cytosol] + H+ [cytosol] + Phosphate [cytosol]
   Genes: NZ_CP089331_1_1059 or NZ_CP089331_1_1101 or NZ_CP089331_1_13 or NZ_CP089331_1_206 or NZ_CP089331_1_218 or NZ_CP089331_1_2216 or (NZ_CP089331_1_13 and NZ_CP089331_1_218)

31. Arginine/agmatine antiport (periplasm)
   Agmatine [cytosol] + L-Arginine [periplasm] ⇌ L-Arginine [cytosol] + Agmatine [periplasm]
   Genes: NZ_CP089331_1_2198

32. Arginine/ornithine antiporter (periplasm)
   Ornithine [cytosol] + L-Arginine [periplasm] ⇌ L-Arginine [cytosol] + Ornithine [periplasm]
   Genes: NZ_CP089331_1_2307 or NZ_CP089331_1_2736

33. Ornithine transport via ABC system (periplasm), EC 3.6.3.21
   ATP [cytosol] + H2O [cytosol] + Ornithine [periplasm] → ADP [cytosol] + H+ [cytosol] + Ornithine [cytosol] + Phosphate [cytosol]
   Genes: NZ_CP089331_1_1101 or NZ_CP089331_1_206

34. Arsenite efflux via ATP hydrolysis (periplasm), EC 3.6.3.16
   Arsenite [cytosol] + ATP [cytosol] + H2O [cytosol] → ADP [cytosol] + H+ [cytosol] + Phosphate [cytosol] + Arsenite [periplasm]
   Genes: NZ_CP089331_1_2826

35. L-aspartate transport via ABC system (periplasm), EC 3.6.3.21
   ATP [cytosol] + H2O [cytosol] + L-Aspartate [periplasm] → ADP [cytosol] + L-Aspartate [cytosol] + H+ [cytosol] + Phosphate [cytosol]
   Genes: NZ_CP089331_1_1059 or NZ_CP089331_1_397

36. L-Cysteinylglycine (Cys-Gly) transport via ABC system (periplasm)
   ATP [cytosol] + H2O [cytosol] + Cys-Gly [periplasm] → ADP [cytosol] + Cys-Gly [cytosol] + H+ [cytosol] + Phosphate [cytosol]
   Genes: (NZ_CP089331_1_1136 and NZ_CP089331_1_1139 and NZ_CP089331_1_2044) or (NZ_CP089331_1_1136 and NZ_CP089331_1_1138 and NZ_CP089331_1_1139 and NZ_CP089331_1_2044)

37. Choline transport via ABC system (periplasm)
   ATP [cytosol] + H2O [cytosol] + Choline [periplasm] → ADP [cytosol] + Choline [cytosol] + H+ [cytosol] + Phosphate [cytosol]
   Genes: NZ_CP089331_1_2191 or NZ_CP089331_1_75

38. CO2 transporter via diffusion (periplasm)
   CO2 [periplasm] ⇌ CO2 [cytosol]
   Genes: none (spontaneous)

39. P-cresol transport out via proton antiport (periplasm)
   P-Cresol [cytosol] + H+ [periplasm] → H+ [cytosol] + P-Cresol [periplasm]

40. L-carnitine transport via ABC system (periplasm)
   ATP [cytosol] + H2O [cytosol] + L-Carnitine [periplasm] → ADP [cytosol] + L-Carnitine [cytosol] + H+ [cytosol] + Phosphate [cytosol]
   Genes: NZ_CP089331_1_206 or NZ_CP089331_1_2191

41. L-carnitine outward transport (H+ antiport)
   L-Carnitine [periplasm] + H+ [periplasm] ⇌ L-Carnitine [cytosol] + H+ [cytosol]
   Genes: NZ_CP089331_1_140

42. D-carnitine transport via ABC system (periplasm)
   ATP [cytosol] + H2O [cytosol] + D-Carnitine [periplasm] → ADP [cytosol] + D-Carnitine [cytosol] + H+ [cytosol] + Phosphate [cytosol]
   Genes: NZ_CP089331_1_206 or NZ_CP089331_1_2191

43. D-carnitine outward transport (H+ antiport)
   D-Carnitine [periplasm] + H+ [periplasm] ⇌ D-Carnitine [cytosol] + H+ [cytosol]
   Genes: NZ_CP089331_1_140

44. Carnitine/butyrobetaine antiporter (periplasm)
   Gamma-butyrobetaine [cytosol] + L-Carnitine [periplasm] → L-Carnitine [cytosol] + Gamma-butyrobetaine [periplasm]

45. Cytosine transport in via proton symport (periplasm)
   Cytosine [periplasm] + H+ [periplasm] → Cytosine [cytosol] + H+ [cytosol]
   Genes: NZ_CP089331_1_2228

46. Crotonobetaine transport via ABC system (periplasm)
   ATP [cytosol] + H2O [cytosol] + Crotonobetaine [periplasm] → ADP [cytosol] + Crotonobetaine [cytosol] + H+ [cytosol] + Phosphate [cytosol]
   Genes: NZ_CP089331_1_206 or NZ_CP089331_1_2191

47. Cronobetaine outward transport (H+ antiport)
   Crotonobetaine [periplasm] + H+ [periplasm] ⇌ Crotonobetaine [cytosol] + H+ [cytosol]
   Genes: NZ_CP089331_1_140

48. Copper transport via ABC system (periplasm), EC 3.6.3.4
   ATP [cytosol] + H2O [cytosol] + Cu2+ [periplasm] → ADP [cytosol] + Cu2+ [cytosol] + H+ [cytosol] + Phosphate [cytosol]
   Genes: NZ_CP089331_1_1101

49. D-alanine transport in via proton symport (periplasm)
   D-Alanine [periplasm] + H+ [periplasm] → D-Alanine [cytosol] + H+ [cytosol]

50. M-diaminopimelic acid ABC transport (periplasm)
   ATP [cytosol] + H2O [cytosol] + Meso-2,6-Diaminoheptanedioate [periplasm] → Meso-2,6-Diaminoheptanedioate [cytosol] + ADP [cytosol] + H+ [cytosol] + Phosphate [cytosol]

51. Deoxy D ribose transport via proton symport periplasm
   H+ [periplasm] + Deoxyribose [periplasm] ⇌ H+ [cytosol] + Deoxyribose [cytosol]

52. Fatty-acid--CoA ligase (isovalerate transport via vectoral Co-A coupling)
   ATP [cytosol] + CoA [cytosol] + H+ [periplasm] + 3-Methylbutanoic acid [periplasm] → AMP [cytosol] + H+ [cytosol] + Diphosphate [cytosol] + Isovaleryl-CoA [cytosol]

53. Iron (III) transport via ABC system (GTP) (periplasm)
   GTP [cytosol] + H2O [cytosol] + Fe3+ [periplasm] → Fe3+ [cytosol] + GDP [cytosol] + H+ [cytosol] + Phosphate [cytosol]
   Genes: NZ_CP089331_1_1524

54. Enterochelin transport2 via ABC system periplasm
   ATP [cytosol] + Enterochelin [cytosol] + H2O [cytosol] → ADP [cytosol] + H+ [cytosol] + Phosphate [cytosol] + Enterochelin [periplasm]
   Genes: NZ_CP089331_1_321 or NZ_CP089331_1_835

55. Formamide transport
   Formamide [cytosol] ⇌ Formamide [periplasm]

56. Sn-glycerol-3-phosphocholine transport via ABC system (periplasm)
   ATP [cytosol] + H2O [cytosol] + Sn-Glycero-3-phosphocholine [periplasm] → ADP [cytosol] + Sn-Glycero-3-phosphocholine [cytosol] + H+ [cytosol] + Phosphate [cytosol]
   Genes: NZ_CP089331_1_1948

57. Sn-glycerol-3-phosphoethanolamine transport via ABC system (periplasm)
   ATP [cytosol] + H2O [cytosol] + Sn-Glycero-3-phosphoethanolamine [periplasm] → ADP [cytosol] + Sn-Glycero-3-phosphoethanolamine [cytosol] + H+ [cytosol] + Phosphate [cytosol]
   Genes: NZ_CP089331_1_1948

58. Sn-glycerol-3-phosphoglycerol transport via ABC system (periplasm)
   ATP [cytosol] + H2O [cytosol] + Glycerophosphoglycerol [periplasm] → ADP [cytosol] + Glycerophosphoglycerol [cytosol] + H+ [cytosol] + Phosphate [cytosol]
   Genes: NZ_CP089331_1_1948

59. Sn-glycerol-3-phosphoethanolamine transport via ABC system (periplasm)
   ATP [cytosol] + H2O [cytosol] + Sn-Glycero-3-phospho-1-inositol [periplasm] → ADP [cytosol] + Sn-Glycero-3-phospho-1-inositol [cytosol] + H+ [cytosol] + Phosphate [cytosol]
   Genes: NZ_CP089331_1_1948

60. Sn-glycerol-3-phosphoserine transport via ABC system (periplasm)
   ATP [cytosol] + H2O [cytosol] + Glycerophosphoserine [periplasm] → ADP [cytosol] + Glycerophosphoserine [cytosol] + H+ [cytosol] + Phosphate [cytosol]
   Genes: NZ_CP089331_1_1948

61. D-glucose transport via ABC system (periplasm), EC 3.6.3.17
   ATP [cytosol] + H2O [cytosol] + D-Glucose [periplasm] → ADP [cytosol] + D-Glucose [cytosol] + H+ [cytosol] + Phosphate [cytosol]
   Genes: NZ_CP089331_1_1131

62. L-glutamine transport via ABC system (periplasm), EC 3.6.3.21
   ATP [cytosol] + H2O [cytosol] + L-Glutamine [periplasm] → ADP [cytosol] + L-Glutamine [cytosol] + H+ [cytosol] + Phosphate [cytosol]
   Genes: NZ_CP089331_1_206 or NZ_CP089331_1_2134 or NZ_CP089331_1_220 or NZ_CP089331_1_2216

63. L-glutamate transport via ABC system (periplasm), EC 3.6.3.21
   ATP [cytosol] + H2O [cytosol] + L-Glutamate [periplasm] → ADP [cytosol] + L-Glutamate [cytosol] + H+ [cytosol] + Phosphate [cytosol]
   Genes: NZ_CP089331_1_1059 or NZ_CP089331_1_397

64. 4-aminobutyrate/glutamate antiport (periplasm)
   4-Aminobutanoate [cytosol] + L-Glutamate [periplasm] ⇌ L-Glutamate [cytosol] + 4-Aminobutanoate [periplasm]
   Genes: NZ_CP089331_1_142

65. L-glutamate transport via proton symport, reversible (periplasm)
   L-Glutamate [periplasm] + H+ [periplasm] ⇌ L-Glutamate [cytosol] + H+ [cytosol]

66. Glycine betaine transport via ABC system (periplasm)
   ATP [cytosol] + H2O [cytosol] + Glycine betaine [periplasm] → ADP [cytosol] + Glycine betaine [cytosol] + H+ [cytosol] + Phosphate [cytosol]
   Genes: NZ_CP089331_1_2191 or NZ_CP089331_1_75

67. Glycine betaine transport via proton symport (periplasm)
   Glycine betaine [periplasm] + H+ [periplasm] → Glycine betaine [cytosol] + H+ [cytosol]
   Genes: NZ_CP089331_1_140

68. Sn-Glycerol 3-phosphate transport via ABC system (periplasm), EC 3.6.3.20
   ATP [cytosol] + H2O [cytosol] + Glycerol 3-phosphate [periplasm] → ADP [cytosol] + Glycerol 3-phosphate [cytosol] + H+ [cytosol] + Phosphate [cytosol]
   Genes: NZ_CP089331_1_1948

69. Glycerol transport via channel (periplasm)
   Glycerol [cytosol] ⇌ Glycerol [periplasm]
   Genes: none (spontaneous)

70. H2O transport via diffusion (periplasm)
   H2O [periplasm] ⇌ H2O [cytosol]
   Genes: none (spontaneous)

71. Hexanoate transport via proton symport, reversible (periplasm)
   H+ [periplasm] + Hexanoate (n-C6:0) [periplasm] ⇌ H+ [cytosol] + Hexanoate (n-C6:0) [cytosol]

72. L-histidine transport via ABC system (periplasm), EC 3.6.3.21
   ATP [cytosol] + H2O [cytosol] + L-Histidine [periplasm] → ADP [cytosol] + H+ [cytosol] + L-Histidine [cytosol] + Phosphate [cytosol]
   Genes: NZ_CP089331_1_1059 or NZ_CP089331_1_206 or NZ_CP089331_1_2216

73. L-histidine reversible transport via proton symport (periplasm)
   H+ [periplasm] + L-Histidine [periplasm] ⇌ H+ [cytosol] + L-Histidine [cytosol]

74. ICITt kt
   H+ [periplasm] + Isocitrate [periplasm] ⇌ H+ [cytosol] + Isocitrate [cytosol]
   Genes: NZ_CP089331_1_334

75. L-isoleucine transport via ABC system (periplasm)
   ATP [cytosol] + H2O [cytosol] + L-Isoleucine [periplasm] → ADP [cytosol] + H+ [cytosol] + L-Isoleucine [cytosol] + Phosphate [cytosol]
   Genes: NZ_CP089331_1_1059

76. L-isoleucine reversible transport via proton symport (periplasm)
   H+ [periplasm] + L-Isoleucine [periplasm] ⇌ H+ [cytosol] + L-Isoleucine [cytosol]
   Genes: NZ_CP089331_1_1381

77. KDO(2)-lipid IV A transport via ABC system (periplasm)
   ATP [cytosol] + H2O [cytosol] + KDO(2)-lipid IV(A) [cytosol] → ADP [cytosol] + H+ [cytosol] + Phosphate [cytosol] + KDO(2)-lipid IV(A) [periplasm]
   Genes: NZ_CP089331_1_1184

78. L-leucine transport via ABC system (periplasm)
   ATP [cytosol] + H2O [cytosol] + L-Leucine [periplasm] → ADP [cytosol] + H+ [cytosol] + L-Leucine [cytosol] + Phosphate [cytosol]
   Genes: NZ_CP089331_1_1059

79. L-leucine reversible transport via proton symport (periplasm)
   H+ [periplasm] + L-Leucine [periplasm] ⇌ H+ [cytosol] + L-Leucine [cytosol]
   Genes: NZ_CP089331_1_1381

80. L-lysine transport via ABC system (periplasm), EC 3.6.3.21
   ATP [cytosol] + H2O [cytosol] + L-Lysine [periplasm] → ADP [cytosol] + H+ [cytosol] + L-Lysine [cytosol] + Phosphate [cytosol]
   Genes: NZ_CP089331_1_1059 or NZ_CP089331_1_1101 or NZ_CP089331_1_206 or NZ_CP089331_1_2216

81. Maltose transport via ABC system (periplasm), EC 3.6.3.19
   ATP [cytosol] + H2O [cytosol] + Maltose [periplasm] → ADP [cytosol] + H+ [cytosol] + Maltose [cytosol] + Phosphate [cytosol]
   Genes: NZ_CP089331_1_1372

82. Maltohexaose transport via ABC system (periplasm)
   ATP [cytosol] + H2O [cytosol] + Maltohexaose [periplasm] → ADP [cytosol] + H+ [cytosol] + Maltohexaose [cytosol] + Phosphate [cytosol]
   Genes: NZ_CP089331_1_1372

83. L-methionine transport via ABC system (periplasm)
   ATP [cytosol] + H2O [cytosol] + L-Methionine [periplasm] → ADP [cytosol] + H+ [cytosol] + L-Methionine [cytosol] + Phosphate [cytosol]
   Genes: NZ_CP089331_1_1059 or (NZ_CP089331_1_208 and NZ_CP089331_1_400) or (NZ_CP089331_1_400 and NZ_CP089331_1_401) or (NZ_CP089331_1_208 and NZ_CP089331_1_400 and NZ_CP089331_1_401)

84. Manganese (Mn+2) transport in via proton symport (periplasm)
   H+ [periplasm] + Mn2+ [periplasm] → H+ [cytosol] + Mn2+ [cytosol]
   Genes: NZ_CP089331_1_151

85. Nitrogen exchange, diffusion (periplasm)
   Nitrogen [periplasm] ⇌ Nitrogen [cytosol]

86. Oxaloacetate transport via proton symport 2 H  periplasm
   2 H+ [periplasm] + Oxaloacetate [periplasm] → 2 H+ [cytosol] + Oxaloacetate [cytosol]
   Genes: NZ_CP089331_1_2258

87. Phosphatidate transport via ABC system (n-C12:0, periplasm)
   ATP [cytosol] + H2O [cytosol] + 1,2-didodecanoyl-sn-glycerol 3-phosphate [cytosol] → ADP [cytosol] + H+ [cytosol] + Phosphate [cytosol] + 1,2-didodecanoyl-sn-glycerol 3-phosphate [periplasm]
   Genes: NZ_CP089331_1_1184

88. Phosphatidate transport via ABC system (n-C14:0, periplasm)
   ATP [cytosol] + H2O [cytosol] + 1,2-ditetradecanoyl-sn-glycerol 3-phosphate [cytosol] → ADP [cytosol] + H+ [cytosol] + Phosphate [cytosol] + 1,2-ditetradecanoyl-sn-glycerol 3-phosphate [periplasm]
   Genes: NZ_CP089331_1_1184

89. Phosphatidate transport via ABC system (n-C14:1, periplasm)
   ATP [cytosol] + H2O [cytosol] + 1,2-ditetradec-7-enoyl-sn-glycerol 3-phosphate [cytosol] → ADP [cytosol] + H+ [cytosol] + Phosphate [cytosol] + 1,2-ditetradec-7-enoyl-sn-glycerol 3-phosphate [periplasm]
   Genes: NZ_CP089331_1_1184

90. Phosphatidate transport via ABC system (n-C16:0, periplasm)
   ATP [cytosol] + H2O [cytosol] + 1,2-dihexadecanoyl-sn-glycerol 3-phosphate [cytosol] → ADP [cytosol] + H+ [cytosol] + Phosphate [cytosol] + 1,2-dihexadecanoyl-sn-glycerol 3-phosphate [periplasm]
   Genes: NZ_CP089331_1_1184